One subsystem of Path2Models BMID000000140643, a genome-scale metabolic model of Terriglobus saanensis (strain ATCC BAA-1853 / DSM 23119 / SP1PR4): 2 reactions and 1 gene.
The model assigns no subsystems; reactions are grouped by the KEGG pathway of their KEGG reaction, so a group may be only a fragment of its pathway. Arrows are two-way because the pipeline did not curate directions.

- 2 H(+) + 3-carboxy-cis,cis-muconate(3-) ⇌ 3,4-dihydroxybenzoate + dioxygen in the intracellular. Protocatechuate:oxygen 3,4-oxidoreductase (decyclizing) (EC 1.13.11.3), no gene assigned.
- 2 H(+) + dioxygen + acene + 2 e(-) ⇌ Anthracene-9,10-dihydrodiol in the intracellular. R07687 (EC 1.14.-.-), encoded by AciPR4_4111.

Subsystem: Polycyclic aromatic hydrocarbon degradation